Steroid degradation - Rhodococcus sp. WB1
KEGG pathway rhow00984
Organism: Rhodococcus sp. WB1 (Prokaryotes > Bacteria > Actinomycetota > Rhodococcus)
Projected from a reference pathway through KEGG orthologs, so not all of it need apply to this organism.
Class: Metabolism > Xenobiotics biodegradation and metabolism

## Reactions
  Cholesterol => Cholest-4-en-3-one. Cholesterol + Oxygen <=> Cholest-4-en-3-one + Hydrogen peroxide (R01459, EC 1.1.3.6). Catalysed by cholesterol oxidase: A4U64_06810, A4U64_21715.
  Cholest-4-en-3-one => Delta4-Dafachronic acid. Cholest-4-en-3-one + 6 Reduced ferredoxin + 6 H+ + 3 Oxygen <=> Delta4-Dafachronic acid + 6 Oxidized ferredoxin + 4 H2O (R11357, EC 1.14.15.29). Catalysed by cholest-4-en-3-one 26-monooxygenase: A4U64_18845, A4U64_20645.
  Androstenedione => Androsta-1,4-diene-3,17-dione. Androstenedione + Acceptor <=> Androsta-1,4-diene-3,17-dione + Reduced acceptor (R09884, EC 1.3.99.4). Catalysed by 3-oxosteroid 1-dehydrogenase: A4U64_03205, A4U64_03900, A4U64_20640, A4U64_20890.
  Androsta-1,4-diene-3,17-dione => 9alpha-Hydroxyandrosta-1,4-diene-3,17-dione. Androsta-1,4-diene-3,17-dione + 2 Reduced ferredoxin + 2 H+ + Oxygen <=> 9alpha-Hydroxyandrosta-1,4-diene-3,17-dione + 2 Oxidized ferredoxin + H2O (R09860, EC 1.14.15.30). Catalysed by 3-ketosteroid 9alpha-monooxygenase subunit A: A4U64_02515, A4U64_03410, A4U64_20815; 3-ketosteroid 9alpha-monooxygenase subunit B: A4U64_06035.
  3-Hydroxy-9,10-secoandrosta-1,3,5(10)-triene-9,17-dione => 3,4-Dihydroxy-9,10-secoandrosta-1,3,5(10)-triene-9,17-dione. 3-Hydroxy-9,10-secoandrosta-1,3,5(10)-triene-9,17-dione + Reduced FMN + Oxygen <=> 3,4-Dihydroxy-9,10-secoandrosta-1,3,5(10)-triene-9,17-dione + FMN + H2O (R09819, EC 1.14.14.12). Catalysed by 3-hydroxy-9,10-secoandrosta-1,3,5(10)-triene-9,17-dione monooxygenase: A4U64_02485, A4U64_02520, A4U64_20810; 3-hydroxy-9,10-secoandrosta-1,3,5(10)-triene-9,17-dione monooxygenase reductase component: A4U64_02460, A4U64_03890, A4U64_20795.
  3,4-Dihydroxy-9,10-secoandrosta-1,3,5(10)-triene-9,17-dione => 3-Hydroxy-5,9,17-trioxo-4,5:9,10-disecoandrosta-1(10),2-dien-4-oate. 3,4-Dihydroxy-9,10-secoandrosta-1,3,5(10)-triene-9,17-dione + Oxygen <=> 3-Hydroxy-5,9,17-trioxo-4,5:9,10-disecoandrosta-1(10),2-dien-4-oate (R04597, EC 1.13.11.25). Catalysed by 3,4-dihydroxy-9,10-secoandrosta-1,3,5(10)-triene-9,17-dione 4,5-dioxygenase: A4U64_02490, A4U64_20800.
  3-Hydroxy-5,9,17-trioxo-4,5:9,10-disecoandrosta-1(10),2-dien-4-oate => 3-[(3aS,4S,7aS)-7a-Methyl-1,5-dioxo-octahydro-1H-inden-4-yl]propanoate. 3-Hydroxy-5,9,17-trioxo-4,5:9,10-disecoandrosta-1(10),2-dien-4-oate + H2O <=> 3-[(3aS,4S,7aS)-7a-Methyl-1,5-dioxo-octahydro-1H-inden-4-yl]propanoate + (2Z,4Z)-2-Hydroxyhexa-2,4-dienoate (R09883, EC 3.7.1.17). Catalysed by 4,5:9,10-diseco-3-hydroxy-5,9,17-trioxoandrosta-1(10),2-diene-4-oate hydrolase: A4U64_20805, A4U64_25020.
  3-[(3aS,4S,7aS)-7a-Methyl-1,5-dioxo-octahydro-1H-inden-4-yl]propanoate => 3-[(3aS,4S,7aS)-7a-Methyl-1,5-dioxo-octahydro-1H-inden-4-yl]propanoyl-CoA. ATP + 3-[(3aS,4S,7aS)-7a-Methyl-1,5-dioxo-octahydro-1H-inden-4-yl]propanoate + CoA <=> AMP + Diphosphate + 3-[(3aS,4S,7aS)-7a-Methyl-1,5-dioxo-octahydro-1H-inden-4-yl]propanoyl-CoA (R10769, EC 6.2.1.41). Catalysed by HIP---CoA ligase: A4U64_20750.
  3-[(3aS,4S,7aS)-7a-Methyl-1,5-dioxo-octahydro-1H-inden-4-yl]propanoyl-CoA <=> 3-[(3aS,4S,5R,7aS)-5-Hydroxy-7a-methyl-1-oxooctahydro-1H-inden-4-yl]propanoyl-CoA (R13475, EC 1.1.-.-). Catalysed by hydroxylacyl dehydrogenase: A4U64_20740.
  3-[(3aS,4S,5R,7aS)-5-Hydroxy-7a-methyl-1-oxooctahydro-1H-inden-4-yl]propanoyl-CoA => (2E)-3-[(3aS,4S,5R,7aS)-5-Hydroxy-7a-methyl-1-oxooctahydro-1H-inden-4-yl]prop-2-enoyl-CoA. 3-[(3aS,4S,5R,7aS)-5-Hydroxy-7a-methyl-1-oxooctahydro-1H-inden-4-yl]propanoyl-CoA + Acceptor <=> (2E)-3-[(3aS,4S,5R,7aS)-5-Hydroxy-7a-methyl-1-oxooctahydro-1H-inden-4-yl]prop-2-enoyl-CoA + Reduced acceptor (R13476, EC 1.3.99.-). Catalysed by 5OH-HIP-CoA dehydrogenase: A4U64_20770; 5OH-HIP-CoA dehydrogenase: A4U64_20745.
  (2E)-3-[(3aS,4S,5R,7aS)-5-Hydroxy-7a-methyl-1-oxooctahydro-1H-inden-4-yl]prop-2-enoyl-CoA => 3-[(3aS,4S,5R,7aS)-5-Hydroxy-7a-methyl-1-oxooctahydro-1H-inden-4-yl]-3-hydroxypropanoyl-CoA. (2E)-3-[(3aS,4S,5R,7aS)-5-Hydroxy-7a-methyl-1-oxooctahydro-1H-inden-4-yl]prop-2-enoyl-CoA + H2O <=> 3-[(3aS,4S,5R,7aS)-5-Hydroxy-7a-methyl-1-oxooctahydro-1H-inden-4-yl]-3-hydroxypropanoyl-CoA (R13477, EC 4.2.1.-). Catalysed by enoyl-CoA hydratase: A4U64_01745.
  3-[(3aS,4S,5R,7aS)-5-Hydroxy-7a-methyl-1-oxooctahydro-1H-inden-4-yl]-3-hydroxypropanoyl-CoA <=> 3-[(3aS,4S,5R,7aS)-5-Hydroxy-7a-methyl-1-oxooctahydro-1H-inden-4-yl]-3-oxopropanoyl-CoA (R13478). Catalysed by 3-hydroxyl acyl-CoA dehydrogenase: A4U64_20665.
  3-[(3aS,4S,5R,7aS)-5-Hydroxy-7a-methyl-1-oxooctahydro-1H-inden-4-yl]-3-oxopropanoyl-CoA => Acetyl-CoA + (3aS,4S,5R,7aS)-5-Hydroxy-7a-methyl-1-oxooctahydro-1H-indene-4-carboxyl-CoA. 3-[(3aS,4S,5R,7aS)-5-Hydroxy-7a-methyl-1-oxooctahydro-1H-inden-4-yl]-3-oxopropanoyl-CoA + CoA <=> (3aS,4S,5R,7aS)-5-Hydroxy-7a-methyl-1-oxooctahydro-1H-indene-4-carboxyl-CoA + Acetyl-CoA (R13479, EC 2.3.1.16). Catalysed by acetyl-CoA acyltransferase: A4U64_02530, A4U64_12415, A4U64_14655, A4U64_20650, A4U64_20730, A4U64_22500, A4U64_22600, A4U64_23750, A4U64_25960, A4U64_26325.
  (3aS,4S,5R,7aS)-5-Hydroxy-7a-methyl-1-oxooctahydro-1H-indene-4-carboxyl-CoA <=> (7aS)-7a-Methyl-1,5-dioxo-2,3,5,6,7,7a-hexahydro-1H-indene-4-carboxyl-CoA (R13480). Catalysed by hydroxylacyl dehydrogenase: A4U64_20740; acyl-CoA dehydrogenase: A4U64_20685.
  (7aS)-7a-Methyl-1,5-dioxo-2,3,5,6,7,7a-hexahydro-1H-indene-4-carboxyl-CoA => (3R)-2-(2-carboxyethyl)-3-methyl-6-oxocyclohex-1-ene-1-carboxyl-CoA. (7aS)-7a-Methyl-1,5-dioxo-2,3,5,6,7,7a-hexahydro-1H-indene-4-carboxyl-CoA + H2O <=> (3R)-2-(2-carboxyethyl)-3-methyl-6-oxocyclohex-1-ene-1-carboxyl-CoA (R13481, EC 4.1.-.-). Catalysed by HIEC-CoA hydrolase: A4U64_20670.
  (3R)-2-(2-carboxyethyl)-3-methyl-6-oxocyclohex-1-ene-1-carboxyl-CoA => 9-Carboxy-6-methyl-3,7-dioxononanoyl-CoA. (3R)-2-(2-carboxyethyl)-3-methyl-6-oxocyclohex-1-ene-1-carboxyl-CoA + H2O <=> 9-Carboxy-6-methyl-3,7-dioxononanoyl-CoA (R13482, EC 4.1.-.-). Catalysed by COCHEA-CoA hydrolase alpha subunit: A4U64_20675; COCHEA-CoA hydrolase beta subunit: A4U64_20680.
  9-Carboxy-6-methyl-3,7-dioxononanoyl-CoA => Acetyl-CoA + 7-Carboxy-4-methyl-5-oxoheptanoyl-CoA. 9-Carboxy-6-methyl-3,7-dioxononanoyl-CoA + CoA <=> 7-Carboxy-4-methyl-5-oxoheptanoyl-CoA + Acetyl-CoA (R13483, EC 2.3.1.16). Catalysed by acetyl-CoA acyltransferase: A4U64_02530, A4U64_12415, A4U64_14655, A4U64_20650, A4U64_20730, A4U64_22500, A4U64_22600, A4U64_23750, A4U64_25960, A4U64_26325.
  7-Carboxy-4-methyl-5-oxoheptanoyl-CoA => (2E)-7-Carboxy-4-methyl-5-oxohept-2-enoyl-CoA. 7-Carboxy-4-methyl-5-oxoheptanoyl-CoA + Acceptor <=> (2E)-7-Carboxy-4-methyl-5-oxohept-2-enoyl-CoA + Reduced acceptor (R13484, EC 1.3.99.-). Catalysed by acyl-CoA dehydrogenase: A4U64_20760; acyl-CoA dehydrogenase: A4U64_20765.
  (2E)-7-Carboxy-4-methyl-5-oxohept-2-enoyl-CoA => 7-Carboxy-3-hydroxy-4-methyl-5-oxoheptanoyl-CoA. (2E)-7-Carboxy-4-methyl-5-oxohept-2-enoyl-CoA + H2O <=> 7-Carboxy-3-hydroxy-4-methyl-5-oxoheptanoyl-CoA (R13485, EC 4.2.1.-). Catalysed by enoyl-CoA hydratase: A4U64_00835, A4U64_20755.
  Delta4-Dafachronic acid => (25S)-3-Oxocholest-4-en-26-oyl-CoA. ATP + Delta4-Dafachronic acid + CoA <=> AMP + Diphosphate + (25S)-3-Oxocholest-4-en-26-oyl-CoA (R10770, EC 6.2.1.42). Catalysed by 3-oxocholest-4-en-26-oate---CoA ligase: A4U64_02330, A4U64_20565.
  (25S)-3-Oxocholest-4-en-26-oyl-CoA => 3-Oxocholest-4,24-dien-26-oyl-CoA. (25S)-3-Oxocholest-4-en-26-oyl-CoA + Acceptor <=> 3-Oxocholest-4,24-dien-26-oyl-CoA + Reduced acceptor (R13463, EC 1.3.99.-). Catalysed by 3-oxocholest-4-en-26-oyl-CoA dehydrogenase alpha subunit: A4U64_02585, A4U64_20530, A4U64_26195; 3-oxocholest-4-en-26-oyl-CoA dehydrogenase beta subunit: A4U64_02595, A4U64_20535, A4U64_26200.
  (25R)-3-Oxocholest-4-en-26-oate => (25R)-3-Oxocholest-4-en-26-oyl-CoA. (25R)-3-Oxocholest-4-en-26-oate + ATP + CoA <=> (25R)-3-Oxocholest-4-en-26-oyl-CoA + AMP + Diphosphate (R13461, EC 6.2.1.42). Catalysed by 3-oxocholest-4-en-26-oate---CoA ligase: A4U64_02330, A4U64_20565.
  (25R)-3-Oxocholest-4-en-26-oyl-CoA <=> (25S)-3-Oxocholest-4-en-26-oyl-CoA (R13462, EC 5.1.99.4). Catalysed by alpha-methylacyl-CoA racemase: A4U64_04375, A4U64_15660, A4U64_22550.
  5-Androstene-3,17-dione <=> Androstenedione (R09955, EC 5.3.3.1). Catalysed by steroid Delta-isomerase: A4U64_03895, A4U64_20605, A4U64_24740.
  3,24-Dioxocholest-4-en-26-oyl-CoA => Propanoyl-CoA + 3-Oxochol-4-en-24-oyl-CoA. 3,24-Dioxocholest-4-en-26-oyl-CoA + CoA <=> 3-Oxochol-4-en-24-oyl-CoA + Propanoyl-CoA (R13467, EC 2.3.1.16). Catalysed by acetyl-CoA acyltransferase: A4U64_02530, A4U64_12415, A4U64_14655, A4U64_20650, A4U64_20730, A4U64_22500, A4U64_22600, A4U64_23750, A4U64_25960, A4U64_26325.
  3-Oxochol-4-en-24-oyl-CoA => 3-Oxochol-4,22-dien-24-oyl-CoA. 3-Oxochol-4-en-24-oyl-CoA + Acceptor <=> 3-Oxochol-4,22-dien-24-oyl-CoA + Reduced acceptor (R13468, EC 1.3.99.-). Catalysed by 3-oxochol-4-en-24-oyl-CoA dehydrogenase: A4U64_21095.
  3-Oxochol-4,22-dien-24-oyl-CoA => (22S)-Hydroxy-3-oxochol-4-en-24-oyl-CoA. 3-Oxochol-4,22-dien-24-oyl-CoA + H2O <=> (22S)-Hydroxy-3-oxochol-4-en-24-oyl-CoA (R13469). Catalysed by 3-oxochol-4,22-dien-24-oyl-CoA hydratase (S-form): A4U64_02540, A4U64_20895.
  (22S)-Hydroxy-3-oxochol-4-en-24-oyl-CoA => 3,22-Dioxochol-4-en-24-oyl-CoA. (22S)-Hydroxy-3-oxochol-4-en-24-oyl-CoA + NAD+ <=> 3,22-Dioxochol-4-en-24-oyl-CoA + NADH + H+ (R13470, EC 1.1.1.-). Catalysed by (22S)-hydroxy-3-oxochol-4-en-24-oyl-CoA dehydrogenase: A4U64_02325, A4U64_20520.
  3,22-Dioxochol-4-en-24-oyl-CoA => Acetyl-CoA + 3-Oxopregnene-20-carboxyl-CoA. 3,22-Dioxochol-4-en-24-oyl-CoA + CoA <=> 3-Oxopregnene-20-carboxyl-CoA + Acetyl-CoA (R13471, EC 2.3.1.16). Catalysed by acetyl-CoA acyltransferase: A4U64_02530, A4U64_12415, A4U64_14655, A4U64_20650, A4U64_20730, A4U64_22500, A4U64_22600, A4U64_23750, A4U64_25960, A4U64_26325.
  3-Oxopregnene-20-carboxyl-CoA => 3-Oxo-4,17-pregnadiene-20-carboxyl-CoA. 3-Oxopregnene-20-carboxyl-CoA + Acceptor <=> 3-Oxo-4,17-pregnadiene-20-carboxyl-CoA + Reduced acceptor (R13472). Catalysed by 3-oxo-4-pregnene-20-carboxyl-CoA dehydrogenase alpha subunit: A4U64_21090; 3-oxo-4-pregnene-20-carboxyl-CoA dehydrogenase beta subunit: A4U64_21085.
  3-Oxo-4,17-pregnadiene-20-carboxyl-CoA => 17-Hydroxy-3-oxo-4-pregnene-20-carboxyl-CoA. 3-Oxo-4,17-pregnadiene-20-carboxyl-CoA + H2O <=> 17-Hydroxy-3-oxo-4-pregnene-20-carboxyl-CoA (R13473, EC 4.2.1.-). Catalysed by 3-oxo-4,17-pregnadiene-20-carboxyl-CoA hydratase alpha subunit: A4U64_02590, A4U64_21080, A4U64_26160; 3-oxo-4,17-pregnadiene-20-carboxyl-CoA hydratase beta subunit: A4U64_02600, A4U64_21075, A4U64_26170.
  17-Hydroxy-3-oxo-4-pregnene-20-carboxyl-CoA => Propanoyl-CoA + Androstenedione. 17-Hydroxy-3-oxo-4-pregnene-20-carboxyl-CoA <=> Androstenedione + Propanoyl-CoA (R13474, EC 4.1.3.-). Catalysed by 17-hydroxy-3-oxo-4-pregnene-20-carboxyl-CoA lyase: A4U64_02605, A4U64_21070, A4U64_26175.
